Cardiolipin Biosynthesis CL(14:1(9Z)/20:0/20:1(11Z)/20:1(11Z)) (SMP0097614, PW098637)

Organism: Drosophila melanogaster
Category: Metabolite Pathway / Metabolic

Description
Cardiolipin (CL) is an important component of the inner mitochondrial membrane where it constitutes about 20% of the total lipid composition. It is essential for the optimal function of numerous enzymes that are involved in mitochondrial energy metabolism (Wikipedia). Cardiolipin biosynthesis occurs mainly in the mitochondria, but there also exists an alternative synthesis route for CDP-diacylglycerol that takes place in the endoplasmic reticulum. This second route may supplement this pathway. All membrane-localized enzymes are coloured dark green in the image. First, dihydroxyacetone phosphate (or glycerone phosphate) from glycolysis is used by the cytosolic enzyme glycerol-3-phosphate dehydrogenase [NAD(+)] to synthesize sn-glycerol 3-phosphate. Second, the mitochondrial outer membrane enzyme glycerol-3-phosphate acyltransferase esterifies an acyl-group to the sn-1 position of sn-glycerol 3-phosphate to form 1-acyl-sn-glycerol 3-phosphate (lysophosphatidic acid or LPA). Third, the enzyme 1-acyl-sn-glycerol-3-phosphate acyltransferase converts LPA into phosphatidic acid (PA or 1,2-diacyl-sn-glycerol 3-phosphate) by esterifying an acyl-group to the sn-2 position of the glycerol backbone. PA is then transferred to the inner mitochondrial membrane to continue cardiolipin synthesis. Fourth, magnesium-dependent phosphatidate cytidylyltransferase catalyzes the conversion of PA into CDP-diacylglycerol. Fifth, CDP-diacylglycerol--glycerol-3-phosphate 3-phosphatidyltransferase synthesizes phosphatidylglycerophosphate (PGP). Sixth, phosphatidylglycerophosphatase and protein-tyrosine phosphatase dephosphorylates PGP to form phosphatidylglycerol (PG). Last, cardiolipin synthase catalyzes the synthesis of cardiolipin by transferring a phosphatidyl group from a second CDP-diacylglycerol to PG. It requires a divalent metal cation cofactor.

Reactions and transport
1. NADH + Dihydroxyacetone phosphate + Hydrogen Ion => NAD + Glycerol 3-phosphate; enzyme: Glycerol-3-phosphate dehydrogenase [NAD(+)], cytoplasmic (Gpdh)
2. Myristoleoyl-CoA + Glycerol 3-phosphate => Coenzyme A + LPA(14:1(9Z)/0:0); enzyme: BcDNA.GH07066 (mino)
3. Eicosanoyl-CoA + LPA(14:1(9Z)/0:0) => PA(14:1(9Z)/20:0) + Coenzyme A; enzyme: 1-acyl-sn-glycerol-3-phosphate acyltransferase (Agpat1)
4. Transport: PA(14:1(9Z)/20:0) [Mitochondrial Outer Membrane] => PA(14:1(9Z)/20:0) [Mitochondrial Inner Membrane]
5. PA(14:1(9Z)/20:0) + Cytidine triphosphate => CDP-DG(14:1(9Z)/20:0) + Pyrophosphate; enzyme: Phosphatidate cytidylyltransferase (CdsA-RA); EC 2.7.7.41
6. CDP-DG(14:1(9Z)/20:0) + Glycerol 3-phosphate => Cytidine monophosphate + PGP(14:1(9Z)/20:0); enzyme: CDP-diacylglycerol--glycerol-3-phosphate 3-phosphatidyltransferase (PL D); EC 2.7.8.5
7. Water + PGP(14:1(9Z)/20:0) => PG(14:1(9Z)/20:0) + Phosphate; enzyme: Phosphatidylglycerophosphatase and protein-tyrosine phosphatase 1 (PTPMT1)
8. PG(14:1(9Z)/20:0) + CDP-DG(20:1(11Z)/20:1(11Z)) => Cytidine monophosphate + CL(14:1(9Z)/20:0/20:1(11Z)/20:1(11Z)); enzyme: Probable cardiolipin synthase (CMP-forming) (CLS)

Linked pathways
Glycolysis via Dihydroxyacetone phosphate

Proteins
Phosphatidate cytidylyltransferase (CdsA-RA, B6IDT4); BcDNA.GH07066 (mino, Q9Y137); 1-acyl-sn-glycerol-3-phosphate acyltransferase (Agpat1, Q9VYJ4); Glycerol-3-phosphate dehydrogenase [NAD(+)], cytoplasmic (Gpdh, Q9VML0); CDP-diacylglycerol--glycerol-3-phosphate 3-phosphatidyltransferase (PL D, Q9VE36); Phosphatidylglycerophosphatase and protein-tyrosine phosphatase 1 (PTPMT1, Q9VCI6); Probable cardiolipin synthase (CMP-forming) (CLS, Q9VBN4)

Metabolites
CDP-DG(14:1(9Z)/20:0); CDP-DG(20:1(11Z)/20:1(11Z)); CL(14:1(9Z)/20:0/20:1(11Z)/20:1(11Z)); Coenzyme A; Cytidine monophosphate; Cytidine triphosphate; Dihydroxyacetone phosphate; Eicosanoyl-CoA; Glycerol 3-phosphate; Hydrogen Ion; LPA(14:1(9Z)/0:0); Myristoleoyl-CoA; NAD; NADH; PA(14:1(9Z)/20:0); PG(14:1(9Z)/20:0); PGP(14:1(9Z)/20:0); Phosphate; Pyrophosphate; Water

References
PMID 21676256, PMID 22409430, PMID 21985965, PMID 10731132, PMID 12537568, PMID 12537572